Pyrimidine synthesis in Streptococcus agalactiae GB00887
Subsystem of AGORA2 Streptococcus agalactiae GB00887, a genome-scale metabolic model of Streptococcus agalactiae GB00887, version 2.01. It holds 22 reactions and 21 genes.

1. Carbamoyl-Phosphate Synthase (Glutamine-Hydrolysing), EC 6.3.5.5
   2 ATP + L-glutamine + Water + Bicarbonate -> 2 ADP + Carbamoyl phosphate + L-glutamate + 2 proton + hydrogenphosphate  (cytosol)
   Genes: 1154936.3.1072_4.peg or 1154936.3.1073_1.peg or 1154936.3.1696_1.peg or 1154936.3.1697_4.peg
   Rhea 18636; KEGG R00575; MetaNetX MNXR96485

2. aspartate carbamoyltransferase, EC 2.1.3.2
   L-aspartate + Carbamoyl phosphate -> N-Carbamoyl-L-aspartate + proton + hydrogenphosphate  (cytosol)
   Genes: 1154936.3.1071_5.peg
   Rhea 20016; KEGG R01397; MetaNetX MNXR96080

3. Dihydroorotase, EC 3.5.2.3
   (S)-dihydroorotate + Water <-> N-Carbamoyl-L-aspartate + proton  (cytosol)
   Genes: 1154936.3.1070_6.peg or 1154936.3.1093_6.peg or 1154936.3.1283_6.peg
   Rhea 24299; KEGG R01993; MetaNetX MNXR97428

4. CTP Synthase (Glutamine), EC 6.3.4.2
   ATP + L-glutamine + Water + UTP -> ADP + CTP + L-glutamate + 2 proton + hydrogenphosphate  (cytosol)
   Genes: 1154936.3.1981_19.peg
   Rhea 26429; KEGG R00573; MetaNetX MNXR96945

5. Fumarate dependent DHORD, EC 1.3.98.1
   (S)-dihydroorotate + Fumarate -> Orotate + Succinate  (cytosol)
   Genes: 1154936.3.1604_9.peg

6. Orotidine-5-phosphate pyrophosphate phosphoribosyltransferase, EC 2.4.2.10
   Orotate + 5-Phospho-alpha-D-ribose 1-diphosphate -> Orotidine 5-phosphate + Diphosphate  (cytosol)
   Genes: 1154936.3.1069_13.peg
   MetaNetX MNXR69599

7. Orotidine-5-Phosphate Decarboxylase, EC 4.1.1.23
   proton + Orotidine 5-phosphate -> Carbon dioxide + UMP  (cytosol)
   Genes: 1154936.3.1068_14.peg
   Rhea 11599; KEGG R00965; MetaNetX MNXR102190

8. Uridine Kinase (ATP:Uridine), EC 2.7.1.213, 2.7.1.48
   ATP + Uridine -> ADP + proton + UMP  (cytosol)
   Genes: SAG0345_RS118090 or udk
   KEGG R00964; MetaNetX MNXR105162

9. cytidine kinase (dCTP:Cytidine), EC 2.7.1.48
   Cytidine + dCTP -> CMP + dCDP + proton  (cytosol)
   Genes: SAG0345_RS118090
   MetaNetX MNXR73903

10. cytidine kinase (dUTP:Cytidine), EC 2.7.1.48
   Cytidine + dUTP -> CMP + dUDP + proton  (cytosol)
   Genes: SAG0345_RS118090
   MetaNetX MNXR73904

11. cytidine kinase (dATP:Cytidine), EC 2.7.1.48
   Cytidine + dATP -> CMP + dADP + proton  (cytosol)
   Genes: SAG0345_RS118090
   MetaNetX MNXR59265

12. cytidine kinase (dGTP:Cytidine), EC 2.7.1.48
   Cytidine + dGTP -> CMP + dGDP + proton  (cytosol)
   Genes: SAG0345_RS118090
   MetaNetX MNXR73843

13. cytidine kinase (dTTP:Cytidine), EC 2.7.1.48
   Cytidine + dTTP -> CMP + dTDP + proton  (cytosol)
   Genes: SAG0345_RS118090
   MetaNetX MNXR73844

14. uridine kinase (GTP:Uridine), EC 2.7.1.48
   GTP + Uridine -> GDP + proton + UMP  (cytosol)
   Genes: SAG0345_RS118090 or udk
   KEGG R00968; MetaNetX MNXR105163

15. uridine kinase (ITP:Uridine), EC 2.7.1.48
   ITP(3-) + Uridine -> proton + IDP(3-) + UMP  (cytosol)
   Genes: SAG0345_RS118090 or udk
   KEGG R00970; MetaNetX MNXR105164

16. uridine kinase (UTP:Uridine), EC 2.7.1.48
   Uridine + UTP -> proton + UDP + UMP  (cytosol)
   Genes: SAG0345_RS118090
   MetaNetX MNXR73712

17. uridine kinase (dCTP:Uridine), EC 2.7.1.48
   dCTP + Uridine -> dCDP + proton + UMP  (cytosol)
   Genes: SAG0345_RS118090
   MetaNetX MNXR73895

18. uridine kinase (dUTP:Uridine), EC 2.7.1.48
   dUTP + Uridine -> dUDP + proton + UMP  (cytosol)
   Genes: SAG0345_RS118090
   MetaNetX MNXR73896

19. uridine kinase (dATP:Uridine), EC 2.7.1.48
   dATP + Uridine -> dADP + proton + UMP  (cytosol)
   Genes: SAG0345_RS118090
   MetaNetX MNXR59266

20. uridine kinase (dGTP:Uridine), EC 2.7.1.48
   dGTP + Uridine -> dGDP + proton + UMP  (cytosol)
   Genes: SAG0345_RS118090
   MetaNetX MNXR73814

21. uridine kinase (dTTP:Uridine), EC 2.7.1.48
   dTTP + Uridine -> dTDP + proton + UMP  (cytosol)
   Genes: SAG0345_RS118090
   MetaNetX MNXR73845

22. yUMP synthetase, EC 4.2.1.70
   alpha-D-Ribose 5-phosphate + uracil <-> Water + Pseudouridine 5-phosphate  (cytosol)
   Genes: (SAG0345_RS110800 and SAG0345_RS114840) or (unknown gene and SAG0345_RS112130 and unknown genes and (SAG0345_RS113175 or SAG0345_RS118205) and (SAG0345_RS113665 or WP_001222206.1))
   MetaNetX MNXR70083

Genes: 1154936.3.1071_5.peg, 1154936.3.1072_4.peg, 1154936.3.1073_1.peg, 1154936.3.1696_1.peg, 1154936.3.1697_4.peg, 1154936.3.1981_19.peg, 1154936.3.1604_9.peg, 1154936.3.1070_6.peg, 1154936.3.1093_6.peg, 1154936.3.1283_6.peg, 1154936.3.1068_14.peg, 1154936.3.1069_13.peg, SAG0345_RS118090, udk, SAG0345_RS110800, SAG0345_RS114840, SAG0345_RS112130, SAG0345_RS113175, SAG0345_RS118205, SAG0345_RS113665, WP_001222206.1